# Nicotinate and nicotinamide metabolism - Mesomycoplasma hyopneumoniae 168
KEGG pathway mhn00760
Organism: Mesomycoplasma hyopneumoniae 168 (Prokaryotes > Bacteria > Mycoplasmatota > Mesomycoplasma)
The steps and any description are KEGG's general ones. This genome's genes are matched to them by orthology.
Class: Metabolism > Metabolism of cofactors and vitamins

## Reactions
Nicotinate D-ribonucleotide <=> Deamino-NAD+. ATP + Nicotinate D-ribonucleotide <=> Diphosphate + Deamino-NAD+ (R03005, EC 2.7.7.18). Catalysed by nicotinate-nucleotide adenylyltransferase: nadD (MHP168_486).
Deamino-NAD+ => NAD+. ATP + Deamino-NAD+ + Ammonia <=> AMP + Diphosphate + NAD+ (R00189, EC 6.3.1.5). Catalysed by NAD+ synthase: nadE (MHP168_483).
Nicotinate D-ribonucleotide <=> Nicotinate. Nicotinate D-ribonucleotide + Diphosphate + ADP + Orthophosphate <=> Nicotinate + 5-Phospho-alpha-D-ribose 1-diphosphate + ATP + H2O + H+ (R01724, EC 6.3.4.21). Catalysed by nicotinate phosphoribosyltransferase: MHP168_404.
Nicotinate D-ribonucleoside <=> Nicotinate. Nicotinate D-ribonucleoside + Orthophosphate <=> Nicotinate + alpha-D-Ribose 1-phosphate + H+ (R02295, EC 2.4.2.1). Catalysed by purine-nucleoside phosphorylase: deoD (MHP168_087).
Nicotinamide D-ribonucleotide <=> NAD+. ATP + Nicotinamide D-ribonucleotide <=> Diphosphate + NAD+ (R00137, EC 2.7.7.18). Catalysed by nicotinate-nucleotide adenylyltransferase: nadD.
Nicotinamide-beta-riboside <=> Nicotinamide. Nicotinamide-beta-riboside + Orthophosphate <=> Nicotinamide + alpha-D-Ribose 1-phosphate (R02294, EC 2.4.2.1). Catalysed by purine-nucleoside phosphorylase: deoD.
